One subsystem of AGORA2 Salmonella enterica subsp enterica serovar Enteritidis str CDC 2010K 1729, a genome-scale metabolic model of Salmonella enterica subsp enterica serovar Enteritidis str CDC 2010K 1729, version 2.01: 11 reactions and 21 genes.

1. 3-deoxy-D-arabino-heptulosonate 7-phosphate synthetase, EC 4.1.2.15
   D-Erythrose 4-phosphate + H2O + Phosphoenolpyruvate -> 2-Dehydro-3-deoxy-D-arabino-heptonate 7-phosphate + phosphate  (cytosol)
   Genes: unknown gene and (SEEE1729_RS36470 or SEEE1729_RS38900 or SEEE1729_RS43180) and unknown gene

2. 3-dehydroquinate synthase, EC 4.2.3.4
   2-Dehydro-3-deoxy-D-arabino-heptonate 7-phosphate -> 3-Dehydroquinate + phosphate  (cytosol)
   Genes: SEEE1729_RS40995

3. 3-dehydroquinate dehydratase, irreversible, EC 4.2.1.10
   3-Dehydroquinate -> 3-Dehydroshikimate + H2O  (cytosol)
   Genes: SEEE1729_RS36420

4. shikimate dehydrogenase, EC 1.1.1.25
   3-Dehydroshikimate + H+ + NADPH <-> NADP+ + Shikimate  (cytosol)
   Genes: SEEE1729_RS24420 or SEEE1729_RS36415 or SEEE1729_RS40650

5. shikimate kinase, EC 2.7.1.71
   ATP + Shikimate -> ADP + H+ + Shikimate 5-phosphate  (cytosol)
   Genes: 885383.3.3591_1.peg or 885383.3.976_3.peg

6. 3-phosphoshikimate 1-carboxyvinyltransferase, EC 2.5.1.19
   Phosphoenolpyruvate + Shikimate 5-phosphate <-> 5-O-(1-Carboxyvinyl)-3-phosphoshikimate + phosphate  (cytosol)
   Genes: 885383.3.1754_6.peg

7. chorismate synthase, EC 4.2.3.5
   5-O-(1-Carboxyvinyl)-3-phosphoshikimate -> chorismate + phosphate  (cytosol)
   Genes: 885383.3.719.peg

8. chorismate mutase, EC 5.4.99.5
   chorismate -> Prephenate  (cytosol)
   Genes: 885383.3.4069_10_13.peg or 885383.3.4071_10_23.peg

9. L-arogenate:2-oxoglutarate aminotransferase, EC 2.6.1.57
   L-Arogenate + Oxaloacetate <-> L-aspartate + Prephenate  (cytosol)
   Genes: 885383.3.1545_21.peg or 885383.3.1774_21.peg or 885383.3.2370_21.peg or 885383.3.2414_21.peg or 885383.3.2966_20.peg or 885383.3.3240_16.peg or 885383.3.4180_21.peg

10. prephenate dehydratase, EC 4.2.1.51
   H+ + Prephenate -> CO2 + H2O + keto-phenylpyruvate  (cytosol)
   Genes: 885383.3.4069_10_13.peg

11. Phenylalanine Transaminase, EC 2.6.1.1, 2.6.1.42, 2.6.1.5, 2.6.1.57, 2.6.1.58, 2.6.1.9
   2-Oxoglutarate + L-phenylalanine <-> L-glutamate + keto-phenylpyruvate  (cytosol)
   Genes: 885383.3.1545_21.peg or 885383.3.1774_21.peg or 885383.3.2370_21.peg or 885383.3.2414_21.peg or 885383.3.2966_20.peg or 885383.3.3240_16.peg or 885383.3.4180_21.peg

Genes: 885383.3.4069_10_13.peg, 885383.3.4071_10_23.peg, 885383.3.719.peg, SEEE1729_RS36470, SEEE1729_RS38900, SEEE1729_RS43180, SEEE1729_RS40995, SEEE1729_RS36420, 885383.3.1545_21.peg, 885383.3.1774_21.peg, 885383.3.2370_21.peg, 885383.3.2414_21.peg, 885383.3.2966_20.peg, 885383.3.3240_16.peg, 885383.3.4180_21.peg, 885383.3.1754_6.peg, SEEE1729_RS24420, SEEE1729_RS36415, SEEE1729_RS40650, 885383.3.3591_1.peg, 885383.3.976_3.peg

Subsystem: Phenylalanine metabolism